Model Exported from COBRA Toolbox (emilpaulitz/PCM): MetaCyc:tetrapyrrole biosynthesis I (from glutamate)
Organism: Arabidopsis thaliana
4 reactions and 9 genes.

- S-4-Amino-5-oxopentanoate -> 5-Aminolevulinate in the chloroplast. (S)-4-Amino-5-oxopentanoate 4,5-aminomutase (EC 5.4.3.8), encoded by LOC110879944 or LOC110910990 or lcl_NC_035434.2_prot_XP_022011249.1_391 or lcl_NC_035448.2_prot_XP_022017970.2_97. Rhea 14265, 14266; KEGG R02272; MetaNetX MNXR99850.
- 2 5-Aminolevulinate -> 2 H2O, water + H+, proton + Porphobilinogen in the chloroplast. porphobilinogen synthase (EC 4.2.1.24), encoded by LOC110920775 or lcl_NC_035449.2_prot_XP_022020661.1_3193 or lcl_NC_035449.2_prot_XP_022020662.1_3194. Rhea 24064, 24065; KEGG R00036; MetaNetX MNXR103095.
- H2O, water + 4 Porphobilinogen -> 4 Ammonia + Hydroxymethylbilane in the chloroplast. uroporphyrinogen I synthetase d0 (EC 2.5.1.61), encoded by LOC110866015 or LOC110941586. Rhea 13185, 13186; KEGG R00084; MetaNetX MNXR100658.
- Hydroxymethylbilane <-> H2O, water + Uroporphyrinogen_III in the chloroplast. URO-synthase_d0 (EC 4.2.1.75), no gene assigned. Rhea 18965, 18966; KEGG R03165; MetaNetX MNXR105139.